A KEGG organism pathway
Organism: Fulvia fulva (Eukaryotes > Fungi > Ascomycetes > Dothideomycetes)
The steps and any description are KEGG's general ones. This genome's genes are matched to them by orthology.

## Reaction sequence 1
(1) Pyruvate => (S)-2-Acetolactate. (S)-2-Acetolactate + CO2 <=> 2 Pyruvate (R00226, EC 2.2.1.6). Catalysed by acetolactate synthase I/II/III large subunit: CLAFUR5_10527; acetolactate synthase I/III small subunit: CLAFUR5_13779.
(2) (S)-2-Acetolactate <=> 3-Hydroxy-3-methyl-2-oxobutanoic acid (R05071, EC 1.1.1.86). Catalysed by ketol-acid reductoisomerase: CLAFUR5_12160.
(3) 3-Hydroxy-3-methyl-2-oxobutanoic acid => (R)-2,3-Dihydroxy-3-methylbutanoate. (R)-2,3-Dihydroxy-3-methylbutanoate + NADP+ <=> 3-Hydroxy-3-methyl-2-oxobutanoic acid + NADPH + H+ (R04440, EC 1.1.1.86). Catalysed by ketol-acid reductoisomerase: CLAFUR5_12160.
  Alternative to steps 2-3: (S)-2-Acetolactate => (R)-2,3-Dihydroxy-3-methylbutanoate. (R)-2,3-Dihydroxy-3-methylbutanoate + NADP+ <=> (S)-2-Acetolactate + NADPH + H+ (R04439, EC 1.1.1.86). Catalysed by ketol-acid reductoisomerase: CLAFUR5_12160.
(4) (R)-2,3-Dihydroxy-3-methylbutanoate => 3-Methyl-2-oxobutanoic acid. (R)-2,3-Dihydroxy-3-methylbutanoate <=> 3-Methyl-2-oxobutanoic acid + H2O (R04441, EC 4.2.1.9). Catalysed by dihydroxy-acid dehydratase: CLAFUR5_06116, CLAFUR5_11942.
(5) 3-Methyl-2-oxobutanoic acid <=> L-Valine. L-Valine + 2-Oxoglutarate <=> 3-Methyl-2-oxobutanoic acid + L-Glutamate (R01214, EC 2.6.1.42). Catalysed by branched-chain amino acid aminotransferase: CLAFUR5_00431, CLAFUR5_04800, CLAFUR5_06231, CLAFUR5_13836.
(6) New starting compound: 2-Oxobutanoate => (S)-2-Aceto-2-hydroxybutanoate. Pyruvate + 2-Oxobutanoate <=> (S)-2-Aceto-2-hydroxybutanoate + CO2 (R08648, EC 2.2.1.6). Catalysed by acetolactate synthase I/II/III large subunit: CLAFUR5_10527; acetolactate synthase I/III small subunit: CLAFUR5_13779.
(7) (S)-2-Aceto-2-hydroxybutanoate <=> (R)-3-Hydroxy-3-methyl-2-oxopentanoate (R05069, EC 1.1.1.86). Catalysed by ketol-acid reductoisomerase: CLAFUR5_12160.
(8) (R)-3-Hydroxy-3-methyl-2-oxopentanoate => (R)-2,3-Dihydroxy-3-methylpentanoate. (R)-2,3-Dihydroxy-3-methylpentanoate + NADP+ <=> (R)-3-Hydroxy-3-methyl-2-oxopentanoate + NADPH + H+ (R05068, EC 1.1.1.86). Catalysed by ketol-acid reductoisomerase: CLAFUR5_12160.
(9) (R)-2,3-Dihydroxy-3-methylpentanoate => (S)-3-Methyl-2-oxopentanoic acid. (R)-2,3-Dihydroxy-3-methylpentanoate <=> (S)-3-Methyl-2-oxopentanoic acid + H2O (R05070, EC 4.2.1.9). Catalysed by dihydroxy-acid dehydratase: CLAFUR5_06116, CLAFUR5_11942.
(10) (S)-3-Methyl-2-oxopentanoic acid <=> L-Isoleucine. L-Isoleucine + 2-Oxoglutarate <=> (S)-3-Methyl-2-oxopentanoic acid + L-Glutamate (R02199, EC 2.6.1.42). Catalysed by branched-chain amino acid aminotransferase: CLAFUR5_00431, CLAFUR5_04800, CLAFUR5_06231, CLAFUR5_13836.

## Reaction sequence 2
(1) 5-Phospho-alpha-D-ribose 1-diphosphate => 1-(5-Phospho-D-ribosyl)-ATP. 1-(5-Phospho-D-ribosyl)-ATP + Diphosphate <=> ATP + 5-Phospho-alpha-D-ribose 1-diphosphate (R01071, EC 2.4.2.17). Catalysed by ATP phosphoribosyltransferase: CLAFUR5_12205.
(2) 1-(5-Phospho-D-ribosyl)-ATP => Phosphoribosyl-AMP. 1-(5-Phospho-D-ribosyl)-ATP + H2O <=> Phosphoribosyl-AMP + Diphosphate (R04035, EC 3.6.1.31). Catalysed by phosphoribosyl-ATP pyrophosphohydrolase / phosphoribosyl-AMP cyclohydrolase / histidinol dehydrogenase: CLAFUR5_04554.
(3) Phosphoribosyl-AMP => 5-(5-Phospho-D-ribosylaminoformimino)-1-(5-phosphoribosyl)-imidazole-4-carboxamide. Phosphoribosyl-AMP + H2O <=> 5-(5-Phospho-D-ribosylaminoformimino)-1-(5-phosphoribosyl)-imidazole-4-carboxamide (R04037, EC 3.5.4.19). Catalysed by phosphoribosyl-ATP pyrophosphohydrolase / phosphoribosyl-AMP cyclohydrolase / histidinol dehydrogenase: CLAFUR5_04554.
(4) 5-(5-Phospho-D-ribosylaminoformimino)-1-(5-phosphoribosyl)-imidazole-4-carboxamide <=> N-(5'-Phospho-D-1'-ribulosylformimino)-5-amino-1-(5''-phospho-D-ribosyl)-4-imidazolecarboxamide (R04640, EC 5.3.1.16). Catalysed by phosphoribosylformimino-5-aminoimidazole carboxamide ribotide isomerase: CLAFUR5_06679.
(5) N-(5'-Phospho-D-1'-ribulosylformimino)-5-amino-1-(5''-phospho-D-ribosyl)-4-imidazolecarboxamide => D-erythro-1-(Imidazol-4-yl)glycerol 3-phosphate. N-(5'-Phospho-D-1'-ribulosylformimino)-5-amino-1-(5''-phospho-D-ribosyl)-4-imidazolecarboxamide + L-Glutamine <=> D-erythro-1-(Imidazol-4-yl)glycerol 3-phosphate + 1-(5'-Phosphoribosyl)-5-amino-4-imidazolecarboxamide + L-Glutamate (R04558, EC 4.3.2.10). Catalysed by imidazole glycerol-phosphate synthase: CLAFUR5_09464.
(6) D-erythro-1-(Imidazol-4-yl)glycerol 3-phosphate => 3-(Imidazol-4-yl)-2-oxopropyl phosphate. D-erythro-1-(Imidazol-4-yl)glycerol 3-phosphate <=> 3-(Imidazol-4-yl)-2-oxopropyl phosphate + H2O (R03457, EC 4.2.1.19). Catalysed by imidazoleglycerol-phosphate dehydratase: CLAFUR5_07301.
(7) 3-(Imidazol-4-yl)-2-oxopropyl phosphate => L-Histidinol phosphate. L-Histidinol phosphate + 2-Oxoglutarate <=> 3-(Imidazol-4-yl)-2-oxopropyl phosphate + L-Glutamate (R03243, EC 2.6.1.9). Catalysed by histidinol-phosphate aminotransferase: CLAFUR5_04244.
(8) L-Histidinol phosphate => L-Histidinol. L-Histidinol phosphate + H2O <=> L-Histidinol + Orthophosphate (R03013, EC 3.1.3.15). Catalysed by histidinol-phosphatase (PHP family): CLAFUR5_05095.
(9) L-Histidinol => L-Histidinal. L-Histidinol + NAD+ <=> L-Histidinal + NADH + H+ (R03012, EC 1.1.1.23). Catalysed by phosphoribosyl-ATP pyrophosphohydrolase / phosphoribosyl-AMP cyclohydrolase / histidinol dehydrogenase: CLAFUR5_04554.
(10) L-Histidinal => L-Histidine. L-Histidinal + H2O + NAD+ <=> L-Histidine + NADH + H+ (R01163, EC 1.1.1.23). Catalysed by phosphoribosyl-ATP pyrophosphohydrolase / phosphoribosyl-AMP cyclohydrolase / histidinol dehydrogenase: CLAFUR5_04554.

## Reaction sequence 3 (genes listed for only part of it)
(1) L-Aspartate => 4-Phospho-L-aspartate. ATP + L-Aspartate <=> ADP + 4-Phospho-L-aspartate (R00480, EC 2.7.2.4). Catalysed by aspartate kinase: CLAFUR5_07378.
(2) 4-Phospho-L-aspartate => L-Aspartate 4-semialdehyde. L-Aspartate 4-semialdehyde + Orthophosphate + NADP+ <=> 4-Phospho-L-aspartate + NADPH + H+ (R02291, EC 1.2.1.11). Catalysed by aspartate-semialdehyde dehydrogenase: CLAFUR5_14517.
(3) L-Aspartate 4-semialdehyde => L-Homoserine. L-Homoserine + NAD+ <=> L-Aspartate 4-semialdehyde + NADH + H+ (R01773, EC 1.1.1.3). Catalysed by homoserine dehydrogenase: CLAFUR5_10507. Alternatively: L-Homoserine + NADP+ <=> L-Aspartate 4-semialdehyde + NADPH + H+ (R01775, EC 1.1.1.3). Catalysed by homoserine dehydrogenase: CLAFUR5_10507.
(4) L-Homoserine => O-Succinyl-L-homoserine. Succinyl-CoA + L-Homoserine <=> CoA + O-Succinyl-L-homoserine (R01777, EC 2.3.1.46). Catalysed by homoserine O-acetyltransferase/O-succinyltransferase: CLAFUR5_06526.
(5) O-Succinyl-L-homoserine => L-Cystathionine. O-Succinyl-L-homoserine + L-Cysteine <=> L-Cystathionine + Succinate (R03260, EC 2.5.1.48). Catalysed by cystathionine gamma-synthase: CLAFUR5_08308, CLAFUR5_12684.
(6) From the product of step 3: L-Homoserine => O-Phospho-L-homoserine. Reaction R01771. No gene is listed for this step.
(7) O-Phospho-L-homoserine => L-Cystathionine. Reaction R13363. No gene is listed for this step.
(8) L-Cystathionine => L-Homocysteine. L-Cystathionine + H2O <=> L-Homocysteine + Ammonia + Pyruvate (R01286, EC 4.4.1.13). Catalysed by cysteine-S-conjugate beta-lyase: CLAFUR5_08527.
(9) L-Homocysteine => L-Methionine. 5-Methyltetrahydropteroyltri-L-glutamate + L-Homocysteine <=> Tetrahydropteroyltri-L-glutamate + L-Methionine (R04405, EC 2.1.1.14). Catalysed by 5-methyltetrahydropteroyltriglutamate--homocysteine methyltransferase: CLAFUR5_13698.

## Reaction sequence 4
(1) Phosphoenolpyruvate + D-Erythrose 4-phosphate => 2-Dehydro-3-deoxy-D-arabino-heptonate 7-phosphate. Phosphoenolpyruvate + D-Erythrose 4-phosphate + H2O <=> 2-Dehydro-3-deoxy-D-arabino-heptonate 7-phosphate + Orthophosphate (R01826, EC 2.5.1.54). Catalysed by 3-deoxy-7-phosphoheptulonate synthase: CLAFUR5_00368, CLAFUR5_04969, CLAFUR5_10709.
(2) 2-Dehydro-3-deoxy-D-arabino-heptonate 7-phosphate => 3-Dehydroquinate. 2-Dehydro-3-deoxy-D-arabino-heptonate 7-phosphate <=> 3-Dehydroquinate + Orthophosphate (R03083, EC 4.2.3.4). Catalysed by 3-dehydroquinate synthase: CLAFUR5_12788; pentafunctional AROM polypeptide: CLAFUR5_12119.
(3) 3-Dehydroquinate => 3-Dehydroshikimate. 3-Dehydroquinate <=> 3-Dehydroshikimate + H2O (R03084, EC 4.2.1.10). Catalysed by 3-dehydroquinate dehydratase I: CLAFUR5_13394; 3-dehydroquinate dehydratase II: CLAFUR5_10450; pentafunctional AROM polypeptide: CLAFUR5_12119.
(4) 3-Dehydroshikimate => Shikimate. Shikimate + NADP+ <=> 3-Dehydroshikimate + NADPH + H+ (R02413, EC 1.1.1.25). Catalysed by pentafunctional AROM polypeptide: CLAFUR5_12119.
(5) Shikimate => Shikimate 3-phosphate. ATP + Shikimate <=> ADP + Shikimate 3-phosphate (R02412, EC 2.7.1.71). Catalysed by pentafunctional AROM polypeptide: CLAFUR5_12119.
(6) Shikimate 3-phosphate => 5-O-(1-Carboxyvinyl)-3-phosphoshikimate. Phosphoenolpyruvate + Shikimate 3-phosphate <=> Orthophosphate + 5-O-(1-Carboxyvinyl)-3-phosphoshikimate (R03460, EC 2.5.1.19). Catalysed by pentafunctional AROM polypeptide: CLAFUR5_12119.
(7) 5-O-(1-Carboxyvinyl)-3-phosphoshikimate => Chorismate. 5-O-(1-Carboxyvinyl)-3-phosphoshikimate <=> Chorismate + Orthophosphate (R01714, EC 4.2.3.5). Catalysed by chorismate synthase: CLAFUR5_14043.

## Reaction sequence 5
(1) 2-Oxoglutarate + Acetyl-CoA => (R)-2-Hydroxybutane-1,2,4-tricarboxylate. Acetyl-CoA + H2O + 2-Oxoglutarate <=> (R)-2-Hydroxybutane-1,2,4-tricarboxylate + CoA (R00271, EC 2.3.3.14). Catalysed by homocitrate synthase: CLAFUR5_12241.
(2) (R)-2-Hydroxybutane-1,2,4-tricarboxylate => (Z)-But-1-ene-1,2,4-tricarboxylate. (R)-2-Hydroxybutane-1,2,4-tricarboxylate <=> (Z)-But-1-ene-1,2,4-tricarboxylate + H2O (R03444, EC 4.2.1.-). Catalysed by homoaconitase: CLAFUR5_14007.
(3) (Z)-But-1-ene-1,2,4-tricarboxylate => Homoisocitrate. Homoisocitrate <=> (Z)-But-1-ene-1,2,4-tricarboxylate + H2O (R04371, EC 4.2.1.36). Catalysed by homoaconitate hydratase: CLAFUR5_03230.
(4) Homoisocitrate => 2-Oxoadipate. Homoisocitrate + NAD+ <=> 2-Oxoadipate + CO2 + NADH + H+ (R01934, EC 1.1.1.87). Catalysed by homoisocitrate dehydrogenase: CLAFUR5_02121.
(5) 2-Oxoadipate <=> L-2-Aminoadipate. L-2-Aminoadipate + 2-Oxoglutarate <=> 2-Oxoadipate + L-Glutamate (R01939, EC 2.6.1.39). Catalysed by aromatic amino acid aminotransferase I / 2-aminoadipate transaminase: CLAFUR5_06006, CLAFUR5_08181.
(6) L-2-Aminoadipate => L-2-Aminoadipate adenylate. L-2-Aminoadipate + ATP <=> L-2-Aminoadipate adenylate + Diphosphate (R03098, EC 1.2.1.95). Catalysed by L-2-aminoadipate reductase: CLAFUR5_09844.
(7) L-2-Aminoadipate adenylate => alpha-Aminoadipoyl-S-acyl enzyme. L-2-Aminoadipate adenylate + Holo-Lys2 <=> alpha-Aminoadipoyl-S-acyl enzyme + AMP (R04863, EC 1.2.1.95). Catalysed by L-2-aminoadipate reductase: CLAFUR5_09844.
(8) alpha-Aminoadipoyl-S-acyl enzyme => L-2-Aminoadipate 6-semialdehyde. alpha-Aminoadipoyl-S-acyl enzyme + NADPH + H+ <=> L-2-Aminoadipate 6-semialdehyde + Holo-Lys2 + NADP+ (R04390, EC 1.2.1.95). Catalysed by L-2-aminoadipate reductase: CLAFUR5_09844.
(9) L-2-Aminoadipate 6-semialdehyde => N6-(L-1,3-Dicarboxypropyl)-L-lysine. N6-(L-1,3-Dicarboxypropyl)-L-lysine + NADP+ + H2O <=> L-Glutamate + L-2-Aminoadipate 6-semialdehyde + NADPH + H+ (R02315, EC 1.5.1.10). Catalysed by saccharopine dehydrogenase (NADP+, L-glutamate forming): CLAFUR5_07080.
(10) N6-(L-1,3-Dicarboxypropyl)-L-lysine => L-Lysine. N6-(L-1,3-Dicarboxypropyl)-L-lysine + NAD+ + H2O <=> L-Lysine + 2-Oxoglutarate + NADH + H+ (R00715, EC 1.5.1.7). Catalysed by saccharopine dehydrogenase (NAD+, L-lysine forming): CLAFUR5_05047.

## Reaction sequence 6
(1) Chorismate => Anthranilate. Chorismate + Ammonia <=> Anthranilate + Pyruvate + H2O (R00985, EC 4.1.3.27). Catalysed by anthranilate synthase component I: CLAFUR5_00584; anthranilate synthase / indole-3-glycerol phosphate synthase / phosphoribosylanthranilate isomerase: CLAFUR5_01761. Alternatively: Chorismate + L-Glutamine <=> Anthranilate + Pyruvate + L-Glutamate (R00986, EC 4.1.3.27). Catalysed by anthranilate synthase component I: CLAFUR5_00584; anthranilate synthase / indole-3-glycerol phosphate synthase / phosphoribosylanthranilate isomerase: CLAFUR5_01761.
(2) Anthranilate => N-(5-Phospho-D-ribosyl)anthranilate. N-(5-Phospho-D-ribosyl)anthranilate + Diphosphate <=> Anthranilate + 5-Phospho-alpha-D-ribose 1-diphosphate (R01073, EC 2.4.2.18). Catalysed by anthranilate phosphoribosyltransferase: CLAFUR5_00485.
(3) N-(5-Phospho-D-ribosyl)anthranilate <=> 1-(2-Carboxyphenylamino)-1-deoxy-D-ribulose 5-phosphate (R03509, EC 5.3.1.24). Catalysed by anthranilate synthase / indole-3-glycerol phosphate synthase / phosphoribosylanthranilate isomerase: CLAFUR5_01761.
(4) 1-(2-Carboxyphenylamino)-1-deoxy-D-ribulose 5-phosphate => Indoleglycerol phosphate. 1-(2-Carboxyphenylamino)-1-deoxy-D-ribulose 5-phosphate <=> Indoleglycerol phosphate + CO2 + H2O (R03508, EC 4.1.1.48). Catalysed by anthranilate synthase / indole-3-glycerol phosphate synthase / phosphoribosylanthranilate isomerase: CLAFUR5_01761.
(5) Indoleglycerol phosphate => L-Tryptophan. L-Serine + Indoleglycerol phosphate <=> L-Tryptophan + D-Glyceraldehyde 3-phosphate + H2O (R02722, EC 4.2.1.20). Catalysed by tryptophan synthase: CLAFUR5_01865.

## Reaction sequence 7
(1) L-Glutamate => N-Acetyl-L-glutamate. Acetyl-CoA + L-Glutamate <=> CoA + N-Acetyl-L-glutamate (R00259, EC 2.3.1.1). Catalysed by amino-acid N-acetyltransferase: CLAFUR5_08213; glutamate N-acetyltransferase / amino-acid N-acetyltransferase: CLAFUR5_07564.
(2) N-Acetyl-L-glutamate => N-Acetyl-L-glutamate 5-phosphate. ATP + N-Acetyl-L-glutamate <=> ADP + N-Acetyl-L-glutamate 5-phosphate (R02649, EC 2.7.2.8). Catalysed by N-acetyl-gamma-glutamyl-phosphate reductase / acetylglutamate kinase: CLAFUR5_00685.
(3) N-Acetyl-L-glutamate 5-phosphate => N-Acetyl-L-glutamate 5-semialdehyde. N-Acetyl-L-glutamate 5-semialdehyde + Orthophosphate + NADP+ <=> N-Acetyl-L-glutamate 5-phosphate + NADPH + H+ (R03443, EC 1.2.1.38). Catalysed by N-acetyl-gamma-glutamyl-phosphate reductase / acetylglutamate kinase: CLAFUR5_00685.
(4) N-Acetyl-L-glutamate 5-semialdehyde => N-Acetylornithine. N-Acetylornithine + 2-Oxoglutarate <=> N-Acetyl-L-glutamate 5-semialdehyde + L-Glutamate (R02283, EC 2.6.1.11). Catalysed by acetylornithine aminotransferase: CLAFUR5_02221.
(5) N-Acetylornithine => L-Ornithine. N-Acetylornithine + H2O <=> Acetate + L-Ornithine (R00669, EC 3.5.1.16). Catalysed by acetylornithine deacetylase: CLAFUR5_05054. Alternatively: N-Acetylornithine + L-Glutamate <=> L-Ornithine + N-Acetyl-L-glutamate (R02282, EC 2.3.1.35). Catalysed by glutamate N-acetyltransferase / amino-acid N-acetyltransferase: CLAFUR5_07564.

## Reaction sequence 8
(1) Glycerone phosphate <=> D-Glyceraldehyde 3-phosphate. D-Glyceraldehyde 3-phosphate <=> Glycerone phosphate (R01015, EC 5.3.1.1). Catalysed by triosephosphate isomerase (TIM): CLAFUR5_02510, CLAFUR5_08197.
(2) D-Glyceraldehyde 3-phosphate <=> 3-Phospho-D-glyceroyl phosphate. D-Glyceraldehyde 3-phosphate + Orthophosphate + NAD+ <=> 3-Phospho-D-glyceroyl phosphate + NADH + H+ (R01061, EC 1.2.1.12). Catalysed by glyceraldehyde 3-phosphate dehydrogenase (phosphorylating): CLAFUR5_03368.
(3) 3-Phospho-D-glyceroyl phosphate <=> 3-Phospho-D-glycerate. ATP + 3-Phospho-D-glycerate <=> ADP + 3-Phospho-D-glyceroyl phosphate (R01512, EC 2.7.2.3). Catalysed by phosphoglycerate kinase: CLAFUR5_00069.
(4) 3-Phospho-D-glycerate <=> 2-Phospho-D-glycerate. 2-Phospho-D-glycerate <=> 3-Phospho-D-glycerate (R01518, EC 5.4.2.11, 5.4.2.12). Catalysed by 2,3-bisphosphoglycerate-dependent phosphoglycerate mutase: CLAFUR5_12746; 2,3-bisphosphoglycerate-independent phosphoglycerate mutase: CLAFUR5_12869.
(5) 2-Phospho-D-glycerate <=> Phosphoenolpyruvate. 2-Phospho-D-glycerate <=> Phosphoenolpyruvate + H2O (R00658, EC 4.2.1.11). Catalysed by enolase 1/2/3: CLAFUR5_04703.
(6) Phosphoenolpyruvate => Pyruvate. ATP + Pyruvate <=> ADP + Phosphoenolpyruvate (R00200, EC 2.7.1.40). Catalysed by pyruvate kinase: CLAFUR5_02292.

## Reaction sequence 9
(1) D-Fructose 6-phosphate + D-Glyceraldehyde 3-phosphate <=> D-Erythrose 4-phosphate + D-Xylulose 5-phosphate (R01067, EC 2.2.1.1). Catalysed by transketolase: CLAFUR5_01749.
(2) D-Erythrose 4-phosphate + D-Fructose 6-phosphate <=> Sedoheptulose 7-phosphate + D-Glyceraldehyde 3-phosphate. Sedoheptulose 7-phosphate + D-Glyceraldehyde 3-phosphate <=> D-Erythrose 4-phosphate + D-Fructose 6-phosphate (R08575, EC 2.2.1.2). Catalysed by transaldolase: CLAFUR5_05615, CLAFUR5_07041.
(3) Sedoheptulose 7-phosphate + D-Glyceraldehyde 3-phosphate <=> D-Ribose 5-phosphate + D-Xylulose 5-phosphate (R01641, EC 2.2.1.1). Catalysed by transketolase: CLAFUR5_01749.
(4) D-Xylulose 5-phosphate <=> D-Ribulose 5-phosphate. D-Ribulose 5-phosphate <=> D-Xylulose 5-phosphate (R01529, EC 5.1.3.1). Catalysed by ribulose-phosphate 3-epimerase: CLAFUR5_00785.
(5) D-Ribulose 5-phosphate <=> D-Ribose 5-phosphate. D-Ribose 5-phosphate <=> D-Ribulose 5-phosphate (R01056, EC 5.3.1.6). Catalysed by ribose 5-phosphate isomerase A: CLAFUR5_11022; ribose 5-phosphate isomerase B: CLAFUR5_08422.

## Reaction sequence 10
(1) Oxaloacetate + Acetyl-CoA => Citrate. Citrate + CoA <=> Acetyl-CoA + H2O + Oxaloacetate (R00351, EC 2.3.3.1). Catalysed by citrate synthase: CLAFUR5_00333, CLAFUR5_03437.
(2) Citrate => Isocitrate. Citrate <=> cis-Aconitate + H2O (R01325, EC 4.2.1.3). Catalysed by aconitate hydratase: CLAFUR5_12866. Then: Isocitrate <=> cis-Aconitate + H2O (R01900, EC 4.2.1.3). Catalysed by aconitate hydratase: CLAFUR5_12866. Alternatively: Citrate <=> Isocitrate (R01324, EC 4.2.1.3). Catalysed by aconitate hydratase: CLAFUR5_12866.
(3) Isocitrate => 2-Oxoglutarate. Isocitrate + NADP+ <=> Oxalosuccinate + NADPH + H+ (R01899, EC 1.1.1.42). Catalysed by isocitrate dehydrogenase: CLAFUR5_04268. Then: Oxalosuccinate <=> 2-Oxoglutarate + CO2 (R00268, EC 1.1.1.42). Catalysed by isocitrate dehydrogenase: CLAFUR5_04268. Alternatively: Isocitrate + NADP+ <=> 2-Oxoglutarate + CO2 + NADPH + H+ (R00267, EC 1.1.1.42). Catalysed by isocitrate dehydrogenase: CLAFUR5_04268. Alternatively: Isocitrate + NAD+ <=> 2-Oxoglutarate + CO2 + NADH + H+ (R00709, EC 1.1.1.41). Catalysed by isocitrate dehydrogenase (NAD+): CLAFUR5_02333, CLAFUR5_12283.

## Reaction sequence 11
(1) 3-Phospho-D-glycerate <=> 3-Phosphonooxypyruvate. 3-Phospho-D-glycerate + NAD+ <=> 3-Phosphonooxypyruvate + NADH + H+ (R01513, EC 1.1.1.95). Catalysed by D-3-phosphoglycerate dehydrogenase / 2-oxoglutarate reductase: CLAFUR5_00018, CLAFUR5_07453.
(2) 3-Phosphonooxypyruvate <=> O-Phospho-L-serine. O-Phospho-L-serine + 2-Oxoglutarate <=> 3-Phosphonooxypyruvate + L-Glutamate (R04173, EC 2.6.1.52). Catalysed by phosphoserine aminotransferase: CLAFUR5_03231.
(3) O-Phospho-L-serine => L-Serine. O-Phospho-L-serine + H2O <=> L-Serine + Orthophosphate (R00582, EC 3.1.3.3). Catalysed by phosphoserine phosphatase: CLAFUR5_14494.

## Reaction sequence 12
(1) Chorismate <=> Prephenate (R01715, EC 5.4.99.5). Catalysed by chorismate mutase: CLAFUR5_11469.
(2) Prephenate => Phenylpyruvate. Prephenate <=> Phenylpyruvate + H2O + CO2 (R01373, EC 4.2.1.51). Catalysed by prephenate dehydratase: CLAFUR5_07466.
(3) Phenylpyruvate => L-Phenylalanine. L-Phenylalanine + 2-Oxoglutarate <=> Phenylpyruvate + L-Glutamate (R00694, EC 2.6.1.1, 2.6.1.5, 2.6.1.57, 2.6.1.9). Catalysed by histidinol-phosphate aminotransferase: CLAFUR5_04244; aromatic amino acid aminotransferase I / 2-aminoadipate transaminase: CLAFUR5_06006, CLAFUR5_08181; aspartate aminotransferase, cytoplasmic: CLAFUR5_07994, CLAFUR5_09486; aspartate aminotransferase, mitochondrial: CLAFUR5_01336.

## Reaction sequence 13
(1) Chorismate => Prephenate. Reaction R01715 (CLAFUR5_11469), as in step 1 of reaction sequence 12.
(2) Prephenate => 3-(4-Hydroxyphenyl)pyruvate. Prephenate + NADP+ <=> 3-(4-Hydroxyphenyl)pyruvate + CO2 + NADPH + H+ (R01730, EC 1.3.1.13). Catalysed by prephenate dehydrogenase (NADP+): CLAFUR5_10453.
(3) 3-(4-Hydroxyphenyl)pyruvate => L-Tyrosine. L-Tyrosine + 2-Oxoglutarate <=> 3-(4-Hydroxyphenyl)pyruvate + L-Glutamate (R00734, EC 2.6.1.1, 2.6.1.5, 2.6.1.57, 2.6.1.9). Catalysed by histidinol-phosphate aminotransferase: CLAFUR5_04244; aromatic amino acid aminotransferase I / 2-aminoadipate transaminase: CLAFUR5_06006, CLAFUR5_08181; aspartate aminotransferase, cytoplasmic: CLAFUR5_07994, CLAFUR5_09486; aspartate aminotransferase, mitochondrial: CLAFUR5_01336.

## Reaction sequence 14
(1) L-Glutamate => L-Glutamyl 5-phosphate. ATP + L-Glutamate <=> ADP + L-Glutamyl 5-phosphate (R00239, EC 2.7.2.11). Catalysed by glutamate 5-kinase: CLAFUR5_07912.
(2) L-Glutamyl 5-phosphate => L-Glutamate 5-semialdehyde. L-Glutamate 5-semialdehyde + Orthophosphate + NADP+ <=> L-Glutamyl 5-phosphate + NADPH + H+ (R03313, EC 1.2.1.41). Catalysed by glutamate-5-semialdehyde dehydrogenase: CLAFUR5_09677.
(3) L-Glutamate 5-semialdehyde => (S)-1-Pyrroline-5-carboxylate. L-Glutamate 5-semialdehyde <=> (S)-1-Pyrroline-5-carboxylate + H2O (R03314). Non-enzymatic.
(4) (S)-1-Pyrroline-5-carboxylate => L-Proline. L-Proline + NADP+ <=> (S)-1-Pyrroline-5-carboxylate + NADPH + H+ (R01251, EC 1.5.1.2). Catalysed by pyrroline-5-carboxylate reductase: CLAFUR5_00010, CLAFUR5_06073, CLAFUR5_08795, CLAFUR5_09492.

## Reaction sequence 15
(1) Carbamoyl phosphate + L-Ornithine => L-Citrulline. Carbamoyl phosphate + L-Ornithine <=> Orthophosphate + L-Citrulline (R01398, EC 2.1.3.3). Catalysed by ornithine carbamoyltransferase: CLAFUR5_13671.
(2) L-Citrulline + L-Aspartate => N-(L-Arginino)succinate. ATP + L-Citrulline + L-Aspartate <=> AMP + Diphosphate + N-(L-Arginino)succinate (R01954, EC 6.3.4.5). Catalysed by argininosuccinate synthase: CLAFUR5_10691.
(3) N-(L-Arginino)succinate => L-Arginine + Fumarate. N-(L-Arginino)succinate <=> Fumarate + L-Arginine (R01086, EC 4.3.2.1). Catalysed by argininosuccinate lyase: CLAFUR5_13440.

## Reaction sequence 16
(1) L-Serine + L-Homocysteine => L-Cystathionine. L-Serine + L-Homocysteine <=> L-Cystathionine + H2O (R01290, EC 4.2.1.22). Catalysed by cystathionine beta-synthase: CLAFUR5_07789.
(2) L-Cystathionine => L-Cysteine. L-Cystathionine + H2O <=> L-Cysteine + Ammonia + 2-Oxobutanoate (R01001, EC 4.4.1.1). Catalysed by cystathionine gamma-lyase: CLAFUR5_02181.

## Reaction sequence 17 (genes listed for only part of it)
(1) D-Ribulose 5-phosphate + Formaldehyde <=> D-arabino-Hex-3-ulose 6-phosphate. Reaction R05338. No gene is listed for this step.
(2) D-arabino-Hex-3-ulose 6-phosphate <=> D-Fructose 6-phosphate. Reaction R05339. No gene is listed for this step.
(3) D-Fructose 6-phosphate <=> D-Fructose 1,6-bisphosphate. ATP + D-Fructose 6-phosphate <=> ADP + D-Fructose 1,6-bisphosphate (R00756, EC 2.7.1.11). Catalysed by 6-phosphofructokinase 1: CLAFUR5_10581.
(4) D-Fructose 1,6-bisphosphate <=> D-Glyceraldehyde 3-phosphate. D-Fructose 1,6-bisphosphate <=> Glycerone phosphate + D-Glyceraldehyde 3-phosphate (R01068, EC 4.1.2.13). Catalysed by fructose-bisphosphate aldolase, class I: CLAFUR5_13979; fructose-bisphosphate aldolase, class II: CLAFUR5_03540, CLAFUR5_05490, CLAFUR5_06597.

## Further reactions
  N-Acetyl-L-citrulline => L-Citrulline. N-Acetyl-L-citrulline + H2O <=> Acetate + L-Citrulline (R09107, EC 3.5.1.16). Catalysed by acetylornithine deacetylase: CLAFUR5_05054.
  L-Threonine => 2-Oxobutanoate. L-Threonine <=> 2-Oxobutanoate + Ammonia (R00996, EC 4.3.1.19). Catalysed by threonine dehydratase: CLAFUR5_01797, CLAFUR5_04058; L-serine/L-threonine ammonia-lyase: CLAFUR5_05115, CLAFUR5_13281.
  L-Methionine => S-Adenosyl-L-methionine. Orthophosphate + Diphosphate + S-Adenosyl-L-methionine <=> ATP + L-Methionine + H2O (R00177, EC 2.5.1.6). Catalysed by S-adenosylmethionine synthetase: CLAFUR5_09619.
  L-Arginine => L-Ornithine + Urea. L-Arginine + H2O <=> L-Ornithine + Urea (R00551, EC 3.5.3.1). Catalysed by arginase: CLAFUR5_09760.
  D-erythro-3-Methylmalate => 2-Oxobutanoate. 2-Oxobutanoate + CO2 + NADH + H+ <=> D-erythro-3-Methylmalate + NAD+ (R00994, EC 1.1.1.85). Catalysed by 3-isopropylmalate dehydrogenase: CLAFUR5_03183, CLAFUR5_11703.
  L-Arogenate => L-Phenylalanine. L-Arogenate <=> L-Phenylalanine + H2O + CO2 (R00691, EC 4.2.1.51). Catalysed by prephenate dehydratase: CLAFUR5_07466.
  O-Acetyl-L-serine + Hydrogen sulfide => L-Cysteine. O-Acetyl-L-serine + Hydrogen sulfide <=> L-Cysteine + Acetate (R00897, EC 2.5.1.47). Catalysed by cysteine synthase: CLAFUR5_07086, CLAFUR5_08507; O-acetylhomoserine/O-acetylserine sulfhydrylase: CLAFUR5_11171, CLAFUR5_13419.
  D-Ribose 5-phosphate => 5-Phospho-alpha-D-ribose 1-diphosphate. ATP + D-Ribose 5-phosphate <=> AMP + 5-Phospho-alpha-D-ribose 1-diphosphate (R01049, EC 2.7.6.1). Catalysed by ribose-phosphate pyrophosphokinase: CLAFUR5_02053, CLAFUR5_03163, CLAFUR5_04480.
  Pyruvate => Oxaloacetate. ATP + Pyruvate + HCO3- <=> ADP + Orthophosphate + Oxaloacetate (R00344, EC 6.4.1.1). Catalysed by pyruvate carboxylase: CLAFUR5_12301.
  3-Methyl-2-oxobutanoic acid => alpha-Isopropylmalate. alpha-Isopropylmalate + CoA <=> Acetyl-CoA + 3-Methyl-2-oxobutanoic acid + H2O (R01213, EC 2.3.3.13). Catalysed by 2-isopropylmalate synthase: CLAFUR5_03031.
  alpha-Isopropylmalate => (2R,3S)-3-Isopropylmalate. (2R,3S)-3-Isopropylmalate <=> alpha-Isopropylmalate (R10170, EC 4.2.1.33). Catalysed by 3-isopropylmalate dehydratase: CLAFUR5_08248.
  (2R,3S)-3-Isopropylmalate => 4-Methyl-2-oxopentanoate. (2R,3S)-3-Isopropylmalate + NAD+ <=> 4-Methyl-2-oxopentanoate + CO2 + NADH + H+ (R10052, EC 1.1.1.85). Catalysed by 3-isopropylmalate dehydrogenase: CLAFUR5_03183, CLAFUR5_11703.
  L-Aspartate <=> Oxaloacetate. L-Aspartate + 2-Oxoglutarate <=> Oxaloacetate + L-Glutamate (R00355, EC 2.6.1.1). Catalysed by aspartate aminotransferase, cytoplasmic: CLAFUR5_07994, CLAFUR5_09486; aspartate aminotransferase, mitochondrial: CLAFUR5_01336.
  L-Aspartate => L-Asparagine. ATP + L-Aspartate + L-Glutamine + H2O <=> AMP + Diphosphate + L-Asparagine + L-Glutamate (R00578, EC 6.3.5.4). Catalysed by asparagine synthase (glutamine-hydrolysing): CLAFUR5_13873, CLAFUR5_13900.
  L-Glutamate => L-Glutamine. ATP + L-Glutamate + Ammonia <=> ADP + Orthophosphate + L-Glutamine (R00253, EC 6.3.1.2). Catalysed by glutamine synthetase: CLAFUR5_01225, CLAFUR5_04402.
  L-Threonine <=> Glycine. L-Threonine <=> Glycine + Acetaldehyde (R00751, EC 4.1.2.48). Catalysed by threonine aldolase: CLAFUR5_00950.
  Glycine <=> L-Serine. 5,10-Methylenetetrahydrofolate + Glycine + H2O <=> Tetrahydrofolate + L-Serine (R00945, EC 2.1.2.1). Catalysed by glycine hydroxymethyltransferase: CLAFUR5_09618, CLAFUR5_13036.
  L-Serine => Pyruvate. L-Serine <=> Pyruvate + Ammonia (R00220, EC 4.3.1.17, 4.3.1.19). Catalysed by threonine dehydratase: CLAFUR5_01797, CLAFUR5_04058; L-serine/L-threonine ammonia-lyase: CLAFUR5_05115, CLAFUR5_13281.
  L-2-Aminoadipate => L-2-Aminoadipate 6-semialdehyde. L-2-Aminoadipate 6-semialdehyde + NADP+ + AMP + Diphosphate <=> L-2-Aminoadipate + NADPH + H+ + ATP (R11679, EC 1.2.1.95). Catalysed by L-2-aminoadipate reductase: CLAFUR5_09844.
  2-Oxoglutarate <=> L-Glutamate. L-Alanine + 2-Oxoglutarate <=> Pyruvate + L-Glutamate (R00258, EC 2.6.1.2). Catalysed by alanine transaminase: CLAFUR5_01500.
  (S)-1-Pyrroline-5-carboxylate => L-Proline. L-Proline + NAD+ <=> (S)-1-Pyrroline-5-carboxylate + NADH + H+ (R01248, EC 1.5.1.2). Catalysed by pyrroline-5-carboxylate reductase: CLAFUR5_00010, CLAFUR5_06073, CLAFUR5_08795, CLAFUR5_09492.
  O-Phospho-L-serine => L-Cysteine. O-Phospho-L-serine + Hydrogen sulfide <=> L-Cysteine + Orthophosphate (R07274, EC 2.5.1.47). Catalysed by cysteine synthase: CLAFUR5_07086, CLAFUR5_08507.
  L-Histidinol => L-Histidine. L-Histidinol + 2 NAD+ + H2O <=> L-Histidine + 2 NADH + 2 H+ (R01158, EC 1.1.1.23). Catalysed by phosphoribosyl-ATP pyrophosphohydrolase / phosphoribosyl-AMP cyclohydrolase / histidinol dehydrogenase: CLAFUR5_04554.
  L-Leucine <=> 4-Methyl-2-oxopentanoate. L-Leucine + 2-Oxoglutarate <=> 4-Methyl-2-oxopentanoate + L-Glutamate (R01090, EC 2.6.1.42). Catalysed by branched-chain amino acid aminotransferase: CLAFUR5_00431, CLAFUR5_04800, CLAFUR5_06231, CLAFUR5_13836.

## Other genes on the map
  CLAFUR5_03176: Glutamate synthase [NADH] [K00264; EC 1.4.1.14]

Name of this pathway: Biosynthesis of amino acids - Fulvia fulva
KEGG pathway ffu01230
Class: Pathway map

## Modules complete in this genome
  Valine/isoleucine biosynthesis, pyruvate => valine / 2-oxobutanoate => isoleucine (M00019)
  Serine biosynthesis, glycerate-3P => serine (M00020)
  Shikimate pathway, phosphoenolpyruvate + erythrose-4P => chorismate (M00022)
  Tryptophan biosynthesis, chorismate => tryptophan (M00023)
  Phenylalanine biosynthesis, chorismate => phenylpyruvate => phenylalanine (M00024)
  Tyrosine biosynthesis, chorismate => HPP => tyrosine (M00025)
  Histidine biosynthesis, PRPP => histidine (M00026)
  Ornithine biosynthesis, glutamate => ornithine (M00028)
  Lysine biosynthesis, AAA pathway, 2-oxoglutarate => 2-aminoadipate => lysine (M00030)
  Cysteine biosynthesis, homocysteine + serine => cysteine (M00338)
  Citrate cycle, first carbon oxidation, oxaloacetate => 2-oxoglutarate (M00010)
  Glycolysis, core module involving three-carbon compounds (M00002)
  PRPP biosynthesis, ribose-5P => PRPP (M00005)
  Lysine biosynthesis, 2-oxoglutarate => 2-oxoadipate (M00433)
  Pentose phosphate pathway, non-oxidative phase, fructose-6P => ribose-5P (M00007)
  Proline biosynthesis, glutamate => proline (M00015)
  Methionine biosynthesis, aspartate => homoserine => methionine (M00017)
  Isoleucine biosynthesis, threonine => 2-oxobutanoate => isoleucine (M00570)
  Leucine biosynthesis, 2-oxoisovalerate => 2-oxoisocaproate (M00432)
  Arginine biosynthesis, ornithine => arginine (M00844)
